Glycerophospholipid metabolism in an organism or community that the file does not name
Subsystem of E. coli iJR904 (bioasp/meneco-pp), a genome-scale metabolic model of an organism or community that the file does not name. It holds 5 reactions.
The model file names no subsystems; reactions are grouped by the subsystem or pathway that their identifiers have in BiGG, VMH, KEGG or MetaCyc, so a group may be only a fragment of its pathway.

- Sn-Glycero-3-phosphocholine + H2O => Choline C5H14NO + H+ + Glycerol 3-phosphate in the cytosol. Glycerophosphodiester phosphodiesterase (Glycerophosphocholine) (EC 3.1.4.2, 3.1.4.46), no gene assigned.
- Sn-Glycero-3-phosphoethanolamine + H2O => H+ + Glycerol 3-phosphate + Ethanolamine in the cytosol. Glycerophosphodiester phosphodiesterase (Glycerophosphoethanolamine) (EC 3.1.4.2, 3.1.4.46), no gene assigned.
- Glycerophosphoserine + H2O => H+ + ser-L + Glycerol 3-phosphate in the cytosol. Glycerophosphodiester phosphodiesterase (Glycerophosphoserine) (EC 3.1.4.46), no gene assigned.
- Glycerophosphoglycerol + H2O => H+ + Glycerol 3-phosphate + Glycerol in the cytosol. Glycerophosphodiester phosphodiesterase (Glycerophosphoglycerol) (EC 3.1.4.46), no gene assigned.
- Sn-Glycero-3-phospho-1-inositol + H2O => H+ + Myo-Inositol + Glycerol 3-phosphate in the cytosol. Glycerophosphodiester phosphodiesterase (Glycerophosphoinositol) (EC 3.1.4.44), no gene assigned.